bile acid 7alpha-dehydroxylation in an organism or community that the file does not name
Subsystem of CAG-269_sp944387495 (ParkinsonLab/Chicken_microbiome), a genome-scale metabolic model of an organism or community that the file does not name. It holds 4 reactions and 1 gene.

- NAD + Lithocholate <=> H+ + NADH + 3-Oxo-5beta-cholanate in the cytosol. 3alpha-Hydroxy-5beta-cholanate:NAD+ oxidoreductase (EC 1.1.1.52), encoded by k141_305_1397_6. KEGG R04139; MetaNetX MNXR108682.
- NAD + Cholate <=> H+ + NADH + (5beta,7alpha,12alpha)-7,12-dihydroxy-3-oxocholan-24-oate in the cytosol. 3,7,12-trioxo-5beta-cholanate dehydrogenase (EC 1.1.1.52), encoded by k141_305_1397_6.
- NAD + Deoxycholate <=> H+ + NADH + (5beta,12alpha)-12-hydroxy-3-oxocholan-24-oate in the cytosol. 3alpha-hydroxycholanate dehydrogenase (NAD+) utilizing DCA (EC 1.1.1.52), encoded by k141_305_1397_6.
- NAD [cytosol] + Cholate [extracellular space] <=> H+ [cytosol] + NADH [cytosol] + (5beta,7alpha,12alpha)-7,12-dihydroxy-3-oxocholan-24-oate [extracellular space]. 3-alpha hydroxysteroid dehydrogenase, NAD+ dependent (EC 1.1.1.52), encoded by k141_305_1397_6.